CoA synthesis in Streptococcus pneumoniae EU NP04
Subsystem of AGORA2 Streptococcus pneumoniae EU NP04, a genome-scale metabolic model of Streptococcus pneumoniae EU NP04, version 2.01. It holds 11 reactions and 8 genes.

1. acyl-carrier protein synthase (ACPS1), EC 2.7.8.7
   apoprotein + CoA → acyl carrier protein + H+ + adenosine 3,5-bismonophosphate(4-)  (cytosol)
   Genes: CN48_RS11505

2. 3-methyl-2-oxobutanoate hydroxymethyltransferase (MOHMT), EC 2.1.2.11
   3-methyl-2-oxobutanoate + H2O + 5,10-Methylenetetrahydrofolate → 2-Dehydropantoate + 5,6,7,8-Tetrahydrofolate  (cytosol)

3. 2 dehydropantoate 2 reductase (DPRr), EC 1.1.1.169
   2-Dehydropantoate + H+ + NADPH ⇌ NADP+ + (R)-Pantoate  (cytosol)
   Genes: CN48_RS05785

4. pantothenate synthase (PANTS), EC 6.3.2.1
   beta-alanine + ATP + (R)-Pantoate → AMP + H+ + (R)-Pantothenate + Diphosphate  (cytosol)

5. Pantothenate Kinase (PNTK), EC 2.7.1.33
   ATP + (R)-Pantothenate → D-4-Phosphopantothenate + ADP + H+  (cytosol)
   Genes: 760880.3.896_7.peg

6. Phosphopantothenate-Cysteine Ligase (PPNCL3), EC 6.3.2.-, 6.3.2.5
   D-4-Phosphopantothenate + ATP + L-cysteine → N-((R)-4-Phosphopantothenoyl)-L-cysteine + AMP + H+ + Diphosphate  (cytosol)
   Genes: CN48_RS09420

7. Phosphopantothenoylcysteine Decarboxylase (PPCDC), EC 4.1.1.36
   N-((R)-4-Phosphopantothenoyl)-L-cysteine + H+ → CO2 + Pantetheine 4-phosphate  (cytosol)
   Genes: 760880.3.1271.peg

8. Phosphopantetheine Adenylyltransferase (Ec 2.7.7.3) (PTPAT)
   ATP + H+ + Pantetheine 4-phosphate → Dephospho-CoA + Diphosphate  (cytosol)
   Genes: 760880.3.42_15.peg

9. Dephospho Coenzyme A Kinase (DPCOAK), EC 2.7.1.24
   ATP + Dephospho-CoA → ADP + CoA + H+  (cytosol)
   Genes: 760880.3.1031_12.peg

10. ATP:Pantothenate 4-Phosphotransferase (r0578), EC 2.7.1.33
   ATP + pantetheine ⇌ ADP + H+ + Pantetheine 4-phosphate  (cytosol)
   Genes: 760880.3.896_7.peg

11. (R)-4-Phosphopantothenate:L-Cysteine Ligase Ec:6.3.2.5 (r0671)
   D-4-Phosphopantothenate + CTP + L-cysteine → N-((R)-4-Phosphopantothenoyl)-L-cysteine + CMP + H+ + Diphosphate  (cytosol)
   Genes: 760880.3.1270.peg

Genes: CN48_RS11505, 760880.3.1031_12.peg, CN48_RS05785, 760880.3.896_7.peg, 760880.3.1271.peg, CN48_RS09420, 760880.3.42_15.peg, 760880.3.1270.peg